One subsystem of Dehalobacter restrictus SAD (LMSE/Dehalobacter_modelling), a genome-scale metabolic model of Dehalobacter restrictus: 3 reactions.
The model file names no subsystems; reactions are grouped by the subsystem or pathway that their identifiers have in BiGG, VMH, KEGG or MetaCyc, so a group may be only a fragment of its pathway.

- 1.2437 L-Alanine + 0.3646 L-Arginine + 0.3936 L-Asparagine + 0.3936 L-Aspartate + 0.1627 L-Cysteine + 0.3881 L-Glutamine + 0.3882 L-Glutamate + 1.7587 Glycine + 0.1323 L-Histidine + 0.4773 L-Isoleucine + 0.741 L-Leucine + 0.5021 L-Lysine + 0.2218 L-Methionine + 0.2421 L-Phenylalanine + 0.4147 L-Proline + 0.4421 L-Serine + 0.4588 L-Threonine + 0.0598 L-Tryptophan + 0.1725 L-Tyrosine + 0.7785 L-Valine → 8.7362 H2O + 0.0848 H+ + protein 1g in the cytosol. 1 gDW protein, based on bsu, simple, no gene assigned. Closed in the default model.
- 0.7941 ATP + 0.694 CTP + 0.6457 GTP + H2O + 3.0674 H+ + 0.9336 UTP → 3.0674 PPi + RNA 1 g in the cytosol. Biomass: 1 gDW RNA, RNA polymerase, no gene assigned.
- 0.9753 dATP + 0.6142 dCTP + 0.6142 dGTP + 0.9753 TTP + H2O + 3.179 H+ → DNA 1g + 3.179 PPi in the cytosol. Biomass: 1 gDW DNA, DNA polymerase, no gene assigned.

Subsystem: Biomass and maintenance functions